KBase model GCF_000008745.1: Terpenoid backbone biosynthesis
Organism: Chlamydia pneumoniae CWL029
12 reactions and 6 genes.
The model file names no subsystems; reactions are grouped by the subsystem or pathway that their identifiers have in BiGG, VMH, KEGG or MetaCyc, so a group may be only a fragment of its pathway.

reaction | equation | compartment | EC | gene rule | PMID
dimethyallyl diphosphate:NADP+ oxidoreductase | NADPH + H+ + 1-Hydroxy-2-methyl-2-butenyl 4-diphosphate -> H2O + NADP + DMAPP | cytosol | 1.17.1.2 | CPn1017 | -
Dimethylallyl-diphosphate:isopentenyl-diphosphate | Isopentenyldiphosphate + DMAPP -> PPi + H+ + Geranyldiphosphate | cytosol | 2.5.1.1 | CPn0748 | -
Geranyl-diphosphate:isopentenyl-diphosphate geranyltrans-transferase | Isopentenyldiphosphate + Geranyldiphosphate -> PPi + H+ + Farnesyldiphosphate | cytosol | 2.5.1.10 | CPn0748 | -
Undecaprenyl diphosphate synthase | 8 Isopentenyldiphosphate + Farnesyldiphosphate <-> 8 PPi + 8 H+ + Bactoprenyl diphosphate | cytosol | 2.5.1.31 | CPn0566 | -
(2E,6E)-farnesyl-diphosphate:isopentenyl-diphosphate farnesyltranstransferase (adding 3 isopentenyl units) | 3 Isopentenyldiphosphate + Farnesyldiphosphate -> 3 PPi + 3 H+ + all-trans-Hexaprenyl diphosphate | cytosol | 2.5.1.83 | - | -
1-Deoxy-D-xylulose-5-phosphate isomeroreductase | NADP + 2-C-methyl-D-erythritol4-phosphate <-> NADPH + H+ + 1-deoxy-D-xylulose5-phosphate | cytosol | 1.1.1.267 | CPn0345 | -
1-hydroxy-2-methyl-2-(E)-butenyl 4-diphosphate reductase (dmpp) | NADH + H+ + 1-Hydroxy-2-methyl-2-butenyl 4-diphosphate -> H2O + NAD + DMAPP | cytosol | 1.17.1.2 | CPn1017 | -
isopentenyl-diphosphate:NAD+ oxidoreductase | NADH + H+ + 1-Hydroxy-2-methyl-2-butenyl 4-diphosphate -> H2O + NAD + Isopentenyldiphosphate | cytosol | 1.17.1.2 | CPn1017 | -
CTP: 2-C-Methyl-D-erythritol 4-phosphate cytidylyltransferase | CTP + 2-C-methyl-D-erythritol4-phosphate <-> PPi + 4--cytidine5-diphospho-2-C-methyl-D-erythritol | cytosol | 2.7.7.60 | CPn0579 | -
ATP:4-(Cytidine 5'-diphospho)-2-C-methyl-D-erythritol 2-phosphotransferase | ATP + 4--cytidine5-diphospho-2-C-methyl-D-erythritol -> ADP + H+ + 2-phospho-4--cytidine5-diphospho-2-C-methyl-D-erythritol | cytosol | 2.7.1.148 | - | -
2-Phospho-4-(cytidine 5'-diphospho)-2-C-methyl-D-erythritol CMP-lyase (cyclizing) | 2-phospho-4--cytidine5-diphospho-2-C-methyl-D-erythritol <-> CMP + 2-C-methyl-D-erythritol2-4-cyclodiphosphate | cytosol | 4.6.1.12 | CPn0547 | -
isopentenyl-diphosphate:NAD(P)+ oxidoreductase | NADPH + H+ + 1-Hydroxy-2-methyl-2-butenyl 4-diphosphate -> H2O + NADP + Isopentenyldiphosphate | cytosol | 1.17.1.2 | CPn1017 | -